One subsystem of SRR9274656.asm1 (Gibbons-Lab/2021_microbiome_course_data), a genome-scale metabolic model of an organism or community that the file does not name: 45 reactions and 16 genes.
The model file names no subsystems; reactions are grouped by the subsystem or pathway that their identifiers have in BiGG, VMH, KEGG or MetaCyc, so a group may be only a fragment of its pathway.

reaction | equation | compartment | EC | gene rule | PMID
Adenylate kinase (Inorganic triphosphate) | AMP + Inorganic triphosphate ⇌ ADP + Diphosphate | cytosol | 2.7.4.3 | k141_6_62 | -
Adenylate kinase (Inorganic triphosphate) | AMP + Inorganic triphosphate ⇌ ADP + Diphosphate | cytosol | - | k141_6_62 | -
NCAIR synthetase and NCAIR mutase | 5-amino-1-(5-phospho-D-ribosyl)imidazole + ATP + Bicarbonate → 5-amino-1-(5-phospho-D-ribosyl)imidazole-4-carboxylate + ADP + H+ + Phosphate | cytosol | - | k141_30_220 | -
Aspartate carbamoyltransferase | L-Aspartate + Carbamoyl phosphate → N-Carbamoyl-L-aspartate + H+ + Phosphate | cytosol | - | k141_28_437 | -
ATP pyridoxal 5'-phosphotransferase | ATP + Pyridoxamine → ADP + Pyridoxamine 5'-phosphate + H+ | cytosol | - | k141_28_302 | -
DTTP cytidine 5'-phosphotransferase | Cytidine + DTTP ⇌ CMP + DTDP + H+ | cytosol | - | k141_36_38 | -
CMP deaminase | CMP + H2O + H+ → Ammonium + UMP | cytosol | 3.5.4.12 | k141_6_121 | -
CTP synthase  NH3 | ATP + Ammonium + UTP → ADP + CTP + 2 H+ + Phosphate | cytosol | 6.3.4.2 | k141_28_468 | -
Cytidine kinase (ATP) | ATP + Cytidine → ADP + CMP + H+ | cytosol | - | k141_36_38 | -
Cytidine kinase (GTP) | Cytidine + GTP → CMP + GDP + H+ | cytosol | - | k141_36_38 | -
Cytidylate kinase (dCMP,dGTP) | Cytidine + DGTP ⇌ CMP + DGDP + H+ | cytosol | - | k141_36_38 | -
DATP cytidine 5'-phosphotransferase | Cytidine + DATP → CMP + DADP + H+ | cytosol | - | k141_36_38 | -
DATP uridine 5'-phosphotransferase | DATP + Uridine → DADP + UMP + H+ | cytosol | - | k141_36_38 | -
DCTP cytidine 5'-phosphotransferase | Cytidine + DCTP → CMP + DCDP + H+ | cytosol | - | k141_36_38 | -
DGTP uridine 5'-phosphotransferase | DGTP + Uridine → DGDP + UMP + H+ | cytosol | - | k141_36_38 | -
Dihydoorotic acid dehydrogenase NAD | (S)-Dihydroorotate + NAD+ → H+ + NADH + Orotate | cytosol | - | k141_28_205 and k141_28_206 | -
DTTP uridine 5'-phosphotransferase | DTTP + Uridine → DTDP + UMP + H+ | cytosol | - | k141_36_38 | -
DUTP cytidine 5'-phosphotransferase | Cytidine + DUTP → CMP + DUDP + H+ | cytosol | - | k141_36_38 | -
DUTP uridine 5'-phosphotransferase | DUTP + Uridine → DUDP + UMP + H+ | cytosol | - | k141_36_38 | -
Glutamyl-tRNA synthetase | ATP + L-Glutamate + TRNA (Glu) → AMP + L-Glutamyl-tRNA(Glu) + Diphosphate | cytosol | - | k141_17_10 | -
5-Methylcytosine aminohydrolase | 5-Methylcytosine + H2O + H+ → Ammonium + Thymine | cytosol | 3.5.4.1 | k141_25_20 | -
Nucleoside triphosphate pyrophosphorylase (ditp) | DITP(4-) + H2O → DIMP C10H12N4O7P + Diphosphate + H+ | cytosol | - | k141_45_58 | -
Nucleoside triphosphate pyrophosphorylase (xtp) | H2O + XTP → Diphosphate + Xanthosine 5'-phosphate + H+ | cytosol | - | k141_45_58 | -
Nucleoside triphosphate pyrophosphorylase (dgtp) | DGTP + H2O → DGMP + Diphosphate + H+ | cytosol | - | k141_45_58 | -
Nucleoside triphosphate pyrophosphorylase (gtp) | GTP + H2O → GMP + Diphosphate + H+ | cytosol | - | k141_45_58 | -
Nucleoside triphosphate pyrophosphorylase (utp) | H2O + UTP → Diphosphate + UMP + H+ | cytosol | - | k141_45_58 | -
Nucleoside triphosphate pyrophosphorylase (itp) | H2O + ITP → IMP + Diphosphate + H+ | cytosol | - | k141_45_58 | -
Purine-nucleoside phosphorylase (Adenosine) | Adenosine + Phosphate ⇌ Adenine + Alpha-D-Ribose 1-phosphate | cytosol | - | k141_41_39 | -
Purine-nucleoside phosphorylase (Deoxyadenosine) | Deoxyadenosine + Phosphate ⇌ 2-Deoxy-D-ribose 1-phosphate + Adenine | cytosol | - | k141_41_39 | -
Deoxyuridine phosphorylase | Deoxyuridine + Phosphate ⇌ 2-Deoxy-D-ribose 1-phosphate + Uracil | cytosol | - | k141_41_39 | -
Purine-nucleoside phosphorylase (Deoxyguanosine) | Deoxyguanosine + Phosphate ⇌ 2-Deoxy-D-ribose 1-phosphate + Guanine | cytosol | - | k141_41_39 | -
Purine-nucleoside phosphorylase (Deoxyinosine) | Deoxyinosine + Phosphate ⇌ 2-Deoxy-D-ribose 1-phosphate + Hypoxanthine | cytosol | - | k141_41_39 | -
Purine-nucleoside phosphorylase (Inosine) | Inosine + Phosphate ⇌ Hypoxanthine + Alpha-D-Ribose 1-phosphate | cytosol | - | k141_41_39 | -
Purine-nucleoside phosphorylase (Xanthosine) | Phosphate + Xanthosine ⇌ Alpha-D-Ribose 1-phosphate + Xanthine | cytosol | - | k141_41_39 | -
Purine-nucleoside phosphorylase (Guanosine) | Guanosine + Phosphate → Guanine + Alpha-D-Ribose 1-phosphate | cytosol | - | k141_41_39 | -
Thymidine kinase (ATP:thymidine) | ATP + Thymidine → ADP + DTMP + H+ | cytosol | - | k141_35_32 | -
UTP cytidine 5'-phosphotransferase | Cytidine + UTP → CMP + UDP + H+ | cytosol | - | k141_36_38 | -
DCTP uridine 5'-phosphotransferase | DCTP + Uridine → DCDP + UMP + H+ | cytosol | - | k141_36_38 | -
UTP uridine 5'-phosphotransferase | Uridine + UTP → UDP + UMP + H+ | cytosol | - | k141_36_38 | -
Uridine kinase (ATP:Uridine) | ATP + Uridine → ADP + UMP + H+ | cytosol | - | k141_36_38 | -
Uridine kinase (GTP:Uridine) | GTP + Uridine → GDP + UMP + H+ | cytosol | - | k141_36_38 | -
Uridine kinase (ITP:Uridine) | ITP + Uridine → IDP + UMP + H+ | cytosol | - | k141_36_38 | -
ITP cytidine 5'-phosphotransferase | Cytidine + ITP → CMP + IDP + H+ | cytosol | - | k141_34_68 | -
Deoxyuridine kinase (ATP:Deoxyuridine) | ATP + Deoxyuridine → ADP + DUMP + H+ | cytosol | - | k141_35_32 | -
5'-nucleotidase (dUMP) | DUMP + H2O → Deoxyuridine + Phosphate | cytosol | - | k141_30_531 or k141_35_32 | -

Subsystem: Nucleotide Metabolism